3-chlorotoluene degradation II in an organism or community that the file does not name
Subsystem of TRUNC_100 (petemeng/metagenomics-best-practices), a genome-scale metabolic model of an organism or community that the file does not name. It holds 14 reactions and 3 genes.

- H2O + NAD + p-Hydroxybenzaldehyde <=> 2 H+ + NADH + 4-Hydroxybenzoate in the cytosol. 4-hydroxybenzaldehyde:NAD+ oxidoreductase (EC 1.2.1.28), encoded by TRUNC_100__k141_48685_4. KEGG R01293; MetaNetX MNXR105209.
- NAD + Phenylcarbinol <=> H+ + NADH + Benzaldehyde in the cytosol. Aromatic alcohol:NAD+ oxidoreductase (EC 1.1.1.90), encoded by TRUNC_100__k141_11329_27. KEGG R01487, R01763; MetaNetX MNXR96362.
- H2O + NAD + Benzaldehyde <=> 2 H+ + NADH + Benzoate in the cytosol. Benzaldehyde:NAD+ oxidoreductase (EC 1.2.1.28), encoded by TRUNC_100__k141_48685_4. KEGG R01419, R01486; MetaNetX MNXR96365.
- H+ + NADH + Cyclohexanone <=> NAD + Hexalin in the cytosol. cyclohexanol:NAD+ oxidoreductase (EC 1.1.1.90), encoded by TRUNC_100__k141_11329_27. KEGG R02229; MetaNetX MNXR107392.
- NAD + 2-phenylethanol <=> H+ + NADH + alpha-Tolualdehyde in the cytosol. Phenylethylalcohol:NAD+ oxidoreductase (EC 1.1.1.1), encoded by TRUNC_100__k141_11329_27 or TRUNC_100__k141_2431_24. KEGG R02611; MetaNetX MNXR95722.
- NAD + Tyrosol <=> H+ + NADH + 4-Hydroxyphenylacetaldehyde in the cytosol. 4-Hydroxyphenylethanol:NAD+ oxidoreductase (EC 1.1.1.1), encoded by TRUNC_100__k141_11329_27 or TRUNC_100__k141_2431_24. KEGG R04304; MetaNetX MNXR108795.
- NAD + p-Cumic alcohol <=> H+ + NADH + Cuminaldehyde in the cytosol. p-Cumic alcohol:NAD+ oxidoreductase (EC 1.1.1.90), encoded by TRUNC_100__k141_11329_27. KEGG R05232; MetaNetX MNXR109408.
- NAD + 4-Tolylcarbinol <=> H+ + NADH + p-Tolualdehyde in the cytosol. 4-Methylbenzyl alcohol:NAD+ oxidoreductase (EC 1.1.1.90), encoded by TRUNC_100__k141_11329_27. KEGG R05282; MetaNetX MNXR95030.
- H2O + NADP + p-Tolualdehyde <=> 2 H+ + NADPH + Toluate in the cytosol. p-Methylbenzaldehyde:NADP+ oxidoreductase (EC 1.2.1.28), no gene assigned. KEGG R05289; MetaNetX MNXR109459.
- NAD + 3-methylbenzylalcohol <=> H+ + NADH + m-Tolualdehyde in the cytosol. Benzyl alcohol dehydrogenase (EC 1.1.1.90), encoded by TRUNC_100__k141_11329_27. KEGG R05347; MetaNetX MNXR94914.
- H2O + NADP + m-Tolualdehyde <=> 2 H+ + NADPH + m-toluate in the cytosol. rxn03935 (EC 1.2.1.28), no gene assigned. KEGG R05664; MetaNetX MNXR109746.
- NAD + 2-Methylbenzyl alcohol <=> H+ + NADH + o-Tolualdehyde in the cytosol. rxn03650 (EC 1.1.1.90), encoded by TRUNC_100__k141_11329_27. KEGG R05348; MetaNetX MNXR109500.
- H2O + NADP + o-Tolualdehyde <=> 2 H+ + NADPH + o-Toluate in the cytosol. rxn03934 (EC 1.2.1.28), no gene assigned. KEGG R05663; MetaNetX MNXR109745.
- H2O + NAD + 3-Hydroxybenzaldehyde <=> 2 H+ + NADH + 3-Hydroxybenzoate in the cytosol. 3-hydroxybenzaldehyde:NAD+ oxidoreductase (EC 1.2.1.28), encoded by TRUNC_100__k141_48685_4. KEGG R07667; MetaNetX MNXR111262.

Genes: TRUNC_100__k141_48685_4, TRUNC_100__k141_11329_27, TRUNC_100__k141_2431_24